Reactions with no subsystem in an organism or community that the file does not name (part 1 of 3)
Subsystem of MS_reconstructed_model.sbml (mishakula-group/BioEMMA_article), a genome-scale metabolic model of an organism or community that the file does not name. It holds 409 reactions and 295 genes.

reaction | equation | compartment | EC | gene rule | PMID
iron (III) dicitrate transport via ABC system | H2O [cytosol] + ATP [cytosol] + 2 Citrate [extracellular] + fe3 [extracellular] -> ADP [cytosol] + Phosphate [cytosol] + H+ [cytosol] + 2 Citrate [cytosol] + fe3 [cytosol] | several | - | JOIDHODP_02732 or JOIDHODP_02733 or JOIDHODP_02735 | -
citrate oxaloacetate-lyase (forming acetate from the pro-S carboxymethyl group of citrate) | Citrate <-> Acetate + Oxaloacetate | cytosol | 4.1.3.6 | JOIDHODP_03112 or JOIDHODP_03113 or JOIDHODP_03111 | -
GramNegativeBiomass | 40 H2O + 40 ATP + 0.00280458 NAD + 0.00280458 NADP + 0.00280458 CoA + 0.00280458 FAD + 0.00280458 Pyridoxal phosphate + 0.00280458 S-Adenosyl-L-methionine + 0.00280458 Heme + 0.00280458 Mn2+ + 0.00280458 Zn2+ + 0.00280458 UDP-N-acetylglucosamine + 0.00280458 GSH + 0.00280458 Sulfate + 0.00280458 FMN + 0.00280458 TPP + 0.00280458 Cu2+ + 0.00280458 Ca2+ + 0.00280458 Tetrahydrofolate + 0.00280458 Cl- + 0.00280458 BIOT + 0.00280458 Putrescine + 0.00280458 Co2+ + 0.00280458 Calomide + 0.00280458 10-Formyltetrahydrofolate + 0.00280458 K+ + 0.00280458 Riboflavin + 0.00280458 Mg + 0.00280458 Spermidine + 0.00280458 5-Methyltetrahydrofolate + 0.00280458 Siroheme + 0.0250024 Bactoprenyl diphosphate + 0.00280458 Fe2+ + 0.00280458 fe3 + 0.031 DNA + 0.21 mRNA + 0.563 Protein + 0.00280458 ACP + 0.00280458 2-Demethylmenaquinone 8 + 0.0250024 core oligosaccharide lipid A + 0.00280458 Menaquinone 8 + 0.0311018 phosphatidylethanolamine dioctadecanoyl + 0.0311018 Phosphatidylglycerol dioctadecanoyl + 0.00280458 Ubiquinone-8 + 0.0250024 Peptidoglycan polymer (n subunits) + 0.0311018 Stearoylcardiolipin (B. subtilis) -> 40 ADP + 39.9972 Phosphate + 40 H+ + 0.00280458 Dimethylbenzimidazole + 0.00280458 Cobinamide + Biomass + 0.00280458 apo-ACP + 0.0250024 Peptidoglycan polymer (n-1 subunits) | cytosol | - | - | -
Peptidoglycan subunit synthesis | Undecaprenyl-diphospho-N-acetylmuramoyl--N-acetylglucosamine-L-ala-D-glu-meso-2-6-diaminopimeloyl-D-ala-D-ala + Peptidoglycan polymer (n-1 subunits) <-> Bactoprenyl diphosphate + Peptidoglycan polymer (n subunits) | cytosol | - | JOIDHODP_01638 or JOIDHODP_02571 | -
O16 antigen polymerase (periplasm) | 2 O16 antigen undecaprenyl diphosphate <-> Bactoprenyl diphosphate + (O16 antigen)x2 undecaprenyl diphosphate | cytosol | - | JOIDHODP_03216 | -
O16 antigen polymerase (periplasm) | (O16 antigen)x2 undecaprenyl diphosphate + O16 antigen undecaprenyl diphosphate <-> Bactoprenyl diphosphate + (O16 antigen)x3 undecaprenyl diphosphate | cytosol | - | JOIDHODP_03216 | -
Ferrocytochrome-c:hydrogen-peroxide oxidoreductase | H2O2 + 2 H+ + 2 Cytochrome c2+ <-> 2 H2O + 2 Cytochrome c3+ | cytosol | 1.11.1.5 | JOIDHODP_02987 | -
NADH:hydrogen-peroxide oxidoreductase | NADH + H2O2 + H+ -> 2 H2O + NAD | cytosol | 1.11.1.1 | JOIDHODP_03122 or JOIDHODP_03123 | -
polyphosphate kinase | ATP + PPi + H+ <-> ADP + Triphosphate | cytosol | 2.7.4.1 | JOIDHODP_01204 | -
Triphosphate phosphohydrolase | H2O + Triphosphate -> Phosphate + PPi + 2 H+ | cytosol | 3.6.1.1, 3.6.1.25 | JOIDHODP_01860 | -
adenylate kinase (Inorganic triphosphate) | AMP + Triphosphate <-> ADP + PPi | cytosol | - | JOIDHODP_02399 | -
rxn42230_c0 | 2 ATP + Reduced-Flavoproteins + 2 Cbi(II) <-> 3 H+ + 2 Triphosphate + 2 Adenosyl cobinamide + Oxidized-Flavoproteins | cytosol | 2.5.1.17 | JOIDHODP_01248 or JOIDHODP_02882 or JOIDHODP_01248 | -
Acetamide amidohydrolase | H2O + Acetamide -> NH3 + Acetate | cytosol | 3.5.1.4 | JOIDHODP_03790 | -
(S)-Malate:oxygen oxidoreductase | O2 + L-Malate -> H2O2 + Oxaloacetate | cytosol | 1.1.3.3 | JOIDHODP_01097 | -
D-Mannitol-1-phosphate:NAD+ 5-oxidoreductase | NAD + D-mannitol-1-phosphate <-> NADH + H+ + D-fructose-6-phosphate | cytosol | 1.1.1.17 | JOIDHODP_02176 | -
D-glucose-6-phosphate aldose-ketose-isomerase | D-glucose-6-phosphate <-> D-fructose-6-phosphate | cytosol | 5.3.1.9 | JOIDHODP_01705 | -
D-mannose-6-phosphate aldose-ketose-isomerase | D-mannose-6-phosphate <-> D-fructose-6-phosphate | cytosol | 5.3.1.8 | JOIDHODP_00380 | -
6-phospho-beta-D-glucosyl-(1->4)-D-glucose 6-phosphoglucohydrolase | H2O + cellobiose 6-phoshate -> D-Glucose + D-glucose-6-phosphate | cytosol | 3.2.1.86 | JOIDHODP_00799 or JOIDHODP_02223 or JOIDHODP_02052 | -
D-glucose aldose-ketose-isomerase | D-Glucose <-> D-Fructose | cytosol | 5.3.1.5 | JOIDHODP_02937 | -
Lactose galactohydrolase | H2O + LACT <-> D-Glucose + Galactose | cytosol | 3.2.1.108, 3.2.1.23 | JOIDHODP_03307 | -
Amylomaltase (maltohexaose) | Maltose + Maltohexaose <-> D-Glucose + Maltoheptaose | cytosol | 2.4.1.25 | JOIDHODP_02551 | -
Maltodextrin glucosidase (maltopentaose) | H2O + Maltopentaose <-> D-Glucose + Maltotetraose | cytosol | - | JOIDHODP_02329 | -
Maltodextrin glucosidase (maltohexaose) | H2O + Maltohexaose <-> D-Glucose + Maltopentaose | cytosol | - | JOIDHODP_02329 | -
Maltodextrin phosphorylase (maltopentaose) | Phosphate + Maltopentaose <-> Glucose-1-phosphate + Maltotetraose | cytosol | - | JOIDHODP_02550 or JOIDHODP_02540 | -
1,4-alpha-glucan-branching enzyme | Phosphate + Glycogen <-> Glucose-1-phosphate + glycogen(n-1) | cytosol | - | JOIDHODP_02550 or JOIDHODP_02540 | -
Maltodextrin phosphorylase (maltohexaose) | Phosphate + Maltohexaose <-> Glucose-1-phosphate + Maltopentaose | cytosol | - | JOIDHODP_02550 or JOIDHODP_02540 | -
Maltodextrin phosphorylase (maltoheptaose) | Phosphate + Maltoheptaose <-> Glucose-1-phosphate + Maltohexaose | cytosol | - | JOIDHODP_02550 | -
glycogen synthase (ADPGlc) | ADPglucose + glycogen(n-1) <-> ADP + Glycogen | cytosol | 2.4.1.21 | JOIDHODP_02539 | -
Arbutin 6-phosphate glucohydrolase | H2O + Arbutin-6P <-> D-glucose-6-phosphate + Quinol | cytosol | 3.2.1.86 | JOIDHODP_00799 or JOIDHODP_02223 or JOIDHODP_02052 | -
Cystathionine L-homocysteine-lyase (deaminating) | H2O + Cystathionine -> NH3 + Pyruvate + Homocysteine | cytosol | 4.4.1.8 | JOIDHODP_03451 | -
CTP:pyruvate 2-O-phosphotransferase | Pyruvate + CTP -> Phosphoenolpyruvate + H+ + CDP | cytosol | 2.7.1.40 | JOIDHODP_00313 or JOIDHODP_00134 | -
ribonucleoside-diphosphate reductase (CDP) (glutaredoxin) | CDP + glutaredoxin (reduced) <-> H2O + dCDP + glutaredoxin (oxidized) | cytosol | - | JOIDHODP_01338 or JOIDHODP_00554 | -
phosphoadenylyl-sulfate reductase (glutaredoxin) | 3-phosphoadenylylsulfate + glutaredoxin (reduced) <-> Adenosine 3-5-bisphosphate + H+ + Sulfite + glutaredoxin (oxidized) | cytosol | 1.8.4.8 | JOIDHODP_00554 or JOIDHODP_01338 or JOIDHODP_02165 | -
Adenosine 3',5'-bisphosphate 3'-phosphohydrolase | H2O + Adenosine 3-5-bisphosphate -> Phosphate + AMP | cytosol | 3.1.3.7 | JOIDHODP_02680 | -
ribonucleoside-diphosphate reductase (ADP) (glutaredoxin) | ADP + glutaredoxin (reduced) <-> H2O + dADP + glutaredoxin (oxidized) | cytosol | - | JOIDHODP_01338 or JOIDHODP_00554 | -
guanylate kinase (GMP:dATP) | H+ + dATP + GMP <-> GDP + dADP | cytosol | - | JOIDHODP_02127 | -
ribonucleoside-diphosphate reductase (GDP) (glutaredoxin) | GDP + glutaredoxin (reduced) <-> H2O + dGDP + glutaredoxin (oxidized) | cytosol | - | JOIDHODP_02165 | -
ribonucleoside-diphosphate reductase (UDP) (glutaredoxin) | UDP + glutaredoxin (reduced) <-> H2O + dUDP + glutaredoxin (oxidized) | cytosol | - | JOIDHODP_00554 or JOIDHODP_01338 or JOIDHODP_02165 | -
UTP:pyruvate 2-O-phosphotransferase | Pyruvate + UTP -> UDP + Phosphoenolpyruvate + H+ | cytosol | 2.7.1.40 | JOIDHODP_00313 or JOIDHODP_00134 | -
pyruvate ferredoxin oxidoreductase | CO2 + Acetyl-CoA + H+ + Reducedferredoxin <-> CoA + Pyruvate + Oxidizedferredoxin | cytosol | 1.2.7.1 | JOIDHODP_03988 | -
Ferredoxin:NADP+ oxidoreductase | NADP + H+ + Reducedferredoxin <-> NADPH + Oxidizedferredoxin | cytosol | 1.18.1.2 | JOIDHODP_03169 | -
Ferredoxin:NADP+ oxidoreductase | NADPH + 2 Oxidizedferredoxin -> NADP + H+ + 2 Reducedferredoxin | cytosol | 1.18.1.2 | JOIDHODP_03169 | -
3-Phospho-D-glyceroyl phosphate phosphohydrolase | H2O + 1,3-Bisphospho-D-glycerate -> Phosphate + H+ + 3-Phosphoglycerate | cytosol | 3.6.1.7 | JOIDHODP_00803 or JOIDHODP_00435 | -
Acetyl-CoA:maltose O-acetyltransferase | Acetyl-CoA + Maltose -> CoA + Acetyl-maltose | cytosol | 2.3.1.79 | JOIDHODP_02384 | -
Dihydrolipoamide:NAD+ oxidoreductase | NAD + Dihydrolipoamide <-> NADH + H+ + Lipoamide | cytosol | 1.8.1.4 | JOIDHODP_01605 or JOIDHODP_03270 or JOIDHODP_01605 | -
3-Hydroxy-2-methylpropanoate:NAD+ oxidoreductase | NAD + 3-Hydroxyisobutyrate <-> NADH + H+ + 3-Oxo-2-methylpropanoate | cytosol | 1.1.1.31 | JOIDHODP_03068 or JOIDHODP_00963 | -
O-Succinylbenzoyl-CoA 1,4-dihydroxy-2-naphthoate-lyase | Succinylbenzoyl-CoA -> CoA + 1-4-Dihydroxy-2-naphthoate | cytosol | 4.1.3.36 | JOIDHODP_01043 | -
(S)-2-Aceto-2-hydroxybutanoate pyruvate-lyase (carboxylating) | 2-Oxobutyrate + 2-Hydroxyethyl-ThPP <-> TPP + 2-Aceto-2-hydroxybutanoate | cytosol | 2.2.1.6 | (JOIDHODP_02994 or JOIDHODP_02104 or JOIDHODP_01570) and (JOIDHODP_01569 or JOIDHODP_02103 or JOIDHODP_02993 or JOIDHODP_02992) | -
ATP:L-selenomethione S-adenosyltransferase | H2O + ATP + Selenomethionine -> Phosphate + PPi + H+ + Se-Adenosylselenomethionine | cytosol | 2.5.1.6 | JOIDHODP_02260 | -
dTDP-6-deoxy-L-mannose:NADP+ 4-oxidoreductase | NADP + GDP-L-rhamnose <-> NADPH + H+ + GDP-4-oxo-L-rhamnose | cytosol | 1.1.1.133 | JOIDHODP_03221 | -
Undecaprenyl-diphospho-N-acetylmuramoyl-(N-acetylglucosamine)- | ATP + NH3 + Undecaprenyl-diphospho-N-acetylmuramoyl-(N-acetylglucosamine)-L-alanyl-D-glutamyl-L-lysyl-D-alanyl-D-alanine -> ADP + Phosphate + H+ + Undecaprenyl-diphospho-N-acetylmuramoyl-(N-acetylglucosamine)-L-alanyl-D-glutaminyl-L-lysyl-D-alanyl-D-alanine | cytosol | 6.3.1.2 | JOIDHODP_03520 | -
Undecaprenyl-diphospho-N-acetylmuramoyl-(N-acetylglucosamine)- | ATP + NH3 + Undecaprenyl-diphospho-N-acetylmuramoyl--N-acetylglucosamine-L-ala-D-glu-meso-2-6-diaminopimeloyl-D-ala-D-ala -> ADP + Phosphate + H+ + Undecaprenyl-diphospho-N-acetylmuramoyl-(N-acetylglucosamine)-L-alanyl-D-glutaminyl-meso-2,6-diaminopimeloyl-D-alanyl-D-alanine | cytosol | 6.3.1.2 | JOIDHODP_03520 | -
PPTT | Isopentenyldiphosphate + pendp -> PPi + H+ + all-trans-Hexaprenyl diphosphate | cytosol | 2.5.1.-, 2.5.1.33 | JOIDHODP_01988 | -
trans-hexaprenyltranstransferase | Isopentenyldiphosphate + all-trans-Hexaprenyl diphosphate -> PPi + H+ + all-trans-Heptaprenyl diphosphate | cytosol | 2.5.1.-, 2.5.1.30 | JOIDHODP_01988 | -
nitric oxide, NAD(P)H2:oxygen oxidoreductase | NADH + 2 O2 + 2 NO -> NAD + H+ + 2 Nitrate | cytosol | 1.14.12.17 | JOIDHODP_01152 | -
nitric oxide, NADPH2:oxygen oxidoreductase | NADPH + 2 O2 + 2 NO -> NADP + H+ + 2 Nitrate | cytosol | 1.14.12.17 | JOIDHODP_01152 | -
S-adenosyl-L-methionine:(E)-prop-1-ene-1,2,3-tricarboxylate 2'-O-methyltransferase | S-Adenosyl-L-methionine + trans-Aconitate <-> S-Adenosyl-homocysteine + (E)-3-(Methoxycarbonyl)pent-2-enedioate | cytosol | 2.1.1.144 | JOIDHODP_03348 | -
rxn04132 | H2O + 5-Hydroxyisourate -> CO2 + H+ + (R)-Allantoin | cytosol | - | - | -
rxn04133 | H2O + 5-Hydroxyisourate -> CO2 + H+ + Allantoin | cytosol | - | - | -
Allantoin amidohydrolase | H2O + Allantoin <-> Allantoate | cytosol | 3.5.2.5 | JOIDHODP_03831 | -
FACOAL140(ISO) | ATP + CoA + fa1 -> PPi + AMP + fa1coa | cytosol | 6.2.1.3 | JOIDHODP_00184 | -
isotetradecanoyl-glycerol-3-phosphate O-acyltransferase | Glycerol-3-phosphate + fa1coa -> CoA + 1-isotetradecanoyl-sn-glycerol 3-phosphate | cytosol | 2.3.1.15 | JOIDHODP_01724 | -
FACOAL150(anteiso) | ATP + CoA + fa4 -> PPi + AMP + fa4coa | cytosol | 6.2.1.3 | JOIDHODP_00184 | -
anteisopentadecanoyl-glycerol-3-phosphate O-acyltransferase | Glycerol-3-phosphate + fa4coa -> CoA + 1-anteisopentadecanoyl-sn-glycerol 3-phosphate | cytosol | 2.3.1.15 | JOIDHODP_01724 | -
FACOAL150(ISO) | ATP + CoA + fa3 -> PPi + AMP + fa3coa | cytosol | 6.2.1.3 | JOIDHODP_00184 | -
isopentadecanoyl-glycerol-3-phosphate O-acyltransferase | Glycerol-3-phosphate + fa3coa -> CoA + 1-isopentadecanoyl-sn-glycerol 3-phosphate | cytosol | 2.3.1.15 | JOIDHODP_01724 | -
FACOAL160(ISO) | ATP + CoA + fa6 -> PPi + AMP + fa6coa | cytosol | 6.2.1.3 | JOIDHODP_00184 | -
isohexadecanoyl-glycerol-3-phosphate O-acyltransferase | Glycerol-3-phosphate + fa6coa -> CoA + 1-isohexadecanoyl-sn-glycerol 3-phosphate | cytosol | 2.3.1.15 | JOIDHODP_01724 | -
FACOAL170(anteiso) | ATP + CoA + fa12 -> PPi + AMP + fa12coa | cytosol | 6.2.1.3 | JOIDHODP_00184 | -
anteisoheptadecanoyl-glycerol-3-phosphate O-acyltransferase | Glycerol-3-phosphate + fa12coa -> CoA + 1-anteisoheptadecanoyl-sn-glycerol 3-phosphate | cytosol | 2.3.1.15 | JOIDHODP_01724 | -
FACOAL170(ISO) | ATP + CoA + fa11 -> PPi + AMP + fa11coa | cytosol | 6.2.1.3 | JOIDHODP_00184 | -
isoheptadecanoyl-glycerol-3-phosphate O-acyltransferase | Glycerol-3-phosphate + fa11coa -> CoA + 1-isoheptadecanoyl-sn-glycerol 3-phosphate | cytosol | 2.3.1.15 | JOIDHODP_01724 | -
DNA synthesis | 0.516638 dATP + 0.516638 dGTP + 0.516638 dCTP + 0.516638 TTP -> 2.06655 PPi + DNA | cytosol | - | JOIDHODP_03581 or JOIDHODP_02640 or JOIDHODP_01872 or JOIDHODP_03795 or JOIDHODP_00148 or JOIDHODP_01552 or (JOIDHODP_02878 and JOIDHODP_02070 and JOIDHODP_01743 and JOIDHODP_01673 and JOIDHODP_02073 and JOIDHODP_03180 and JOIDHODP_03088 and JOIDHODP_01076 and JOIDHODP_02071 and JOIDHODP_01372 and JOIDHODP_02395) | -
mRNA synthesis | 0.524496 ATP + 0.644609 GTP + 0.400378 CTP + 0.432409 UTP -> 2.00189 PPi + mRNA | cytosol | - | (JOIDHODP_04052 or JOIDHODP_04053) and JOIDHODP_02068 and JOIDHODP_01137 and JOIDHODP_01873 and JOIDHODP_03699 and (JOIDHODP_04052 or JOIDHODP_04053) and JOIDHODP_01970 and JOIDHODP_00980 | -
4-methyl-3-hydroxy-hexanoyl-ACP hydro-lyase | 4-methyl-3-hydroxy-hexanoyl-ACP <-> H2O + 4-methyl-trans-hex-2-enoyl-ACP | cytosol | 4.2.1.0 | JOIDHODP_00449 or JOIDHODP_01669 | -
4-methyl-trans-hex-2-enoyl-ACP:NAD+ oxidoreductase (A-specific) | NADH + H+ + 4-methyl-trans-hex-2-enoyl-ACP -> NAD + 4-methyl-hexanoyl-ACP | cytosol | 1.3.1.0 | JOIDHODP_02860 | -
6-methyl-3-hydroxy-octanoyl-ACP hydro-lyase | 6-methyl-3-hydroxy-octanoyl-ACP <-> H2O + 6-methyl-trans-oct-2-enoyl-ACP | cytosol | 4.2.1.0 | JOIDHODP_00449 | -
6-methyl-trans-oct-2-enoyl-ACP:NAD+ oxidoreductase (A-specific) | NADH + H+ + 6-methyl-trans-oct-2-enoyl-ACP -> NAD + 6-methyl-octanoyl-ACP | cytosol | 1.3.1.0 | JOIDHODP_02860 | -
8-methyl-3-hydroxy-decanoyl-ACP hydro-lyase | 8-methyl-3-hydroxy-decanoyl-ACP <-> H2O + 8-methyl-trans-dec-2-enoyl-ACP | cytosol | 4.2.1.0 | JOIDHODP_00449 | -
8-methyl-trans-dec-2-enoyl-ACP:NAD+ oxidoreductase (A-specific) | NADH + H+ + 8-methyl-trans-dec-2-enoyl-ACP -> NAD + 8-methyl-decanoyl-ACP | cytosol | 1.3.1.0 | JOIDHODP_02860 | -
10-methyl-3-hydroxy-dodecanoyl-ACP hydro-lyase | 10-methyl-3-hydroxy-dodecanoyl-ACP <-> H2O + 10-methyl-trans-dodec-2-enoyl-ACP | cytosol | 4.2.1.0 | JOIDHODP_00449 or JOIDHODP_01669 | -
10-methyl-trans-dodec-2-enoyl-ACP:NAD+ oxidoreductase (A-specific) | NADH + H+ + 10-methyl-trans-dodec-2-enoyl-ACP -> NAD + 10-methyl-dodecanoyl-ACP | cytosol | 1.3.1.0 | JOIDHODP_02860 | -
12-methyl-3-hydroxy-tetra-decanoyl-ACP hydro-lyase | 12-methyl-3-hydroxy-tetra-decanoyl-ACP <-> H2O + 12-methyl-trans-tetra-dec-2-enoyl-ACP | cytosol | 4.2.1.0 | JOIDHODP_00449 | -
12-methyl-trans-tetra-dec-2-enoyl-ACP:NAD+ oxidoreductase (A-specific) | NADH + H+ + 12-methyl-trans-tetra-dec-2-enoyl-ACP -> NAD + 12-methyl-tetra-decanoyl-ACP | cytosol | 1.3.1.0 | JOIDHODP_02860 | -
14-methyl-3-hydroxy-hexa-decanoyl-ACP hydro-lyase | 14-methyl-3-hydroxy-hexa-decanoyl-ACP <-> H2O + 14-methyl-trans-hexa-dec-2-enoyl-ACP | cytosol | 4.2.1.0 | JOIDHODP_00449 or JOIDHODP_01669 | -
14-methyl-trans-hexa-dec-2-enoyl-ACP:NAD+ oxidoreductase (A-specific) | NADH + H+ + 14-methyl-trans-hexa-dec-2-enoyl-ACP -> NAD + 14-methyl-hexa-decanoyl-ACP | cytosol | 1.3.1.0 | JOIDHODP_02860 | -
5-methyl-3-hydroxy-hexanoyl-ACP hydro-lyase | 5-methyl-3-hydroxy-hexanoyl-ACP <-> H2O + 5-methyl-trans-hex-2-enoyl-ACP | cytosol | 4.2.1.0 | JOIDHODP_00449 or JOIDHODP_01669 | -
5-methyl-trans-hex-2-enoyl-ACP:NAD+ oxidoreductase (A-specific) | NADH + H+ + 5-methyl-trans-hex-2-enoyl-ACP -> NAD + 5-methyl-hexanoyl-ACP | cytosol | 1.3.1.0 | JOIDHODP_02860 | -
7-methyl-3-hydroxy-octanoyl-ACP hydro-lyase | 7-methyl-3-hydroxy-octanoyl-ACP <-> H2O + 7-methyl-trans-oct-2-enoyl-ACP | cytosol | 4.2.1.0 | JOIDHODP_01669 or JOIDHODP_00449 | -
7-methyl-trans-oct-2-enoyl-ACP:NAD+ oxidoreductase (A-specific) | NADH + H+ + 7-methyl-trans-oct-2-enoyl-ACP -> NAD + 7-methyl-octanoyl-ACP | cytosol | 1.3.1.0 | JOIDHODP_02860 | -
9-methyl-3-hydroxy-decanoyl-ACP hydro-lyase | 9-methyl-3-hydroxy-decanoyl-ACP <-> H2O + 9-methyl-trans-dec-2-enoyl-ACP | cytosol | 4.2.1.0 | JOIDHODP_00449 | -
9-methyl-trans-dec-2-enoyl-ACP:NAD+ oxidoreductase (A-specific) | NADH + H+ + 9-methyl-trans-dec-2-enoyl-ACP -> NAD + 9-methyl-decanoyl-ACP | cytosol | 1.3.1.0 | JOIDHODP_02860 | -
11-methyl-3-hydroxy-dodecanoyl-ACP hydro-lyase | 11-methyl-3-hydroxy-dodecanoyl-ACP <-> H2O + 11-methyl-trans-dodec-2-enoyl-ACP | cytosol | 4.2.1.0 | JOIDHODP_00449 or JOIDHODP_01669 | -
11-methyl-trans-dodec-2-enoyl-ACP:NAD+ oxidoreductase (A-specific) | NADH + H+ + 11-methyl-trans-dodec-2-enoyl-ACP -> NAD + 11-methyl-dodecanoyl-ACP | cytosol | 1.3.1.0 | JOIDHODP_02860 | -
13-methyl-3-hydroxy-tetra-decanoyl-ACP hydro-lyase | 13-methyl-3-hydroxy-tetra-decanoyl-ACP <-> H2O + 13-methyl-trans-tetra-dec-2-enoyl-ACP | cytosol | 4.2.1.0 | JOIDHODP_00449 | -
13-methyl-trans-tetra-dec-2-enoyl-ACP:NAD+ oxidoreductase (A-specific) | NADH + H+ + 13-methyl-trans-tetra-dec-2-enoyl-ACP -> NAD + 13-methyl-tetra-decanoyl-ACP | cytosol | 1.3.1.0 | JOIDHODP_02860 | -
15-methyl-3-hydroxy-hexa-decanoyl-ACP hydro-lyase | 15-methyl-3-hydroxy-hexa-decanoyl-ACP <-> H2O + 15-methyl-trans-hexa-dec-2-enoyl-ACP | cytosol | 4.2.1.0 | JOIDHODP_01669 or JOIDHODP_00449 | -
15-methyl-trans-hexa-dec-2-enoyl-ACP:NAD+ oxidoreductase (A-specific) | NADH + H+ + 15-methyl-trans-hexa-dec-2-enoyl-ACP -> NAD + 15-methyl-hexa-decanoyl-ACP | cytosol | 1.3.1.0 | JOIDHODP_02860 | -
4-methyl-trans-pent-2-enoyl-ACP:NAD+ oxidoreductase (A-specific) | NADH + H+ + 4-methyl-trans-pent-2-enoyl-ACP -> NAD + 4-methyl-pentanoyl-ACP | cytosol | 1.3.1.0 | JOIDHODP_02860 | -
6-methyl-trans-hept-2-enoyl-ACP:NAD+ oxidoreductase (A-specific) | NADH + H+ + 6-methyl-trans-hept-2-enoyl-ACP -> NAD + 6-methyl-heptanoyl-ACP | cytosol | 1.3.1.0 | JOIDHODP_02860 | -
8-methyl-trans-non-2-enoyl-ACP:NAD+ oxidoreductase (A-specific) | NADH + H+ + 8-methyl-trans-non-2-enoyl-ACP -> NAD + 8-methyl-nonanoyl-ACP | cytosol | 1.3.1.0 | JOIDHODP_02860 | -
10-methyl-trans-undec-2-enoyl-ACP:NAD+ oxidoreductase (A-specific) | NADH + H+ + 10-methyl-trans-undec-2-enoyl-ACP -> NAD + 10-methyl-undecanoyl-ACP | cytosol | 1.3.1.0 | JOIDHODP_02860 | -
12-methyl-trans-tridec-2-enoyl-ACP:NAD+ oxidoreductase (A-specific) | NADH + H+ + 12-methyl-trans-tridec-2-enoyl-ACP -> NAD + 12-methyl-tridecanoyl-ACP | cytosol | 1.3.1.0 | JOIDHODP_02860 | -
14-methyl-trans-pentadec-2-enoyl-ACP:NAD+ oxidoreductase (A-specific) | NADH + H+ + 14-methyl-trans-pentadec-2-enoyl-ACP -> NAD + 14-methyl-pentadecanoyl-ACP | cytosol | 1.3.1.0 | JOIDHODP_02860 | -
[Acyl-carrier-protein] acetyltransferase | CoA + Myristoyl-ACP <-> Myristoyl-CoA + ACP | cytosol | - | JOIDHODP_01305 or JOIDHODP_01365 | -
myristoyl-CoA hydrolase | H2O + Myristoyl-CoA -> CoA + H+ + Myristic acid | cytosol | 3.1.2.2 | JOIDHODP_02378 | -
Lysophospholipase L1 (2-acylglycerophosphotidate, n-C14:0) (periplasm) | H2O + 1-tetradecanoyl-sn-glycerol 3-phosphate <-> H+ + Glycerol-3-phosphate + Myristic acid | cytosol | 3.1.1.5 | JOIDHODP_03049 | -
glycerol-3-phosphate acyltransferase (C12:0) | Glycerol-3-phosphate + Dodecanoyl-ACP -> ACP + 1-dodecanoyl-sn-glycerol 3-phosphate | cytosol | 2.3.1.15 | JOIDHODP_01724 or JOIDHODP_01367 | -
stearyl-ACP:[acyl-carrier-protein] transferase | CoA + H+ + Octodecanoyl-ACP <-> strcoa + ACP | cytosol | 2.3.1.3 | JOIDHODP_01305 or JOIDHODP_01365 | -
acyl-[acyl-carrier-protein] synthetase  (n-C14:1) | ATP + ACP + tetradecenoate -> PPi + AMP + 2 H+ + Tetradecenoyl-ACP | cytosol | 6.2.1.20 | JOIDHODP_01367 | -
glycerol-3-phosphate acyltransferase (C14:1) | 2 H+ + Glycerol-3-phosphate + Tetradecenoyl-ACP -> ACP + 1-tetradec-7-enoyl-sn-glycerol 3-phosphate | cytosol | 2.3.1.15 | JOIDHODP_01724 or JOIDHODP_01367 | -
palmitate-[acyl-carrier-protein] ligase | ATP + Palmitate + ACP -> PPi + AMP + 2 H+ + Palmitoyl-ACP | cytosol | 6.2.1.20 | JOIDHODP_00678 or JOIDHODP_00678 | -
glycerol-3-phosphate acyltransferase (C16:0) | 2 H+ + Glycerol-3-phosphate + Palmitoyl-ACP -> ACP + 1-hexadecanoyl-sn-glycerol 3-phosphate | cytosol | 2.3.1.15 | JOIDHODP_01724 or JOIDHODP_01367 | -
acyl-[acyl-carrier-protein] synthetase  (n-C16:1) | ATP + ACP + hexadecenoate -> PPi + AMP + 2 H+ + Hexadecenoyl-ACP | cytosol | 6.2.1.20 | JOIDHODP_00678 or JOIDHODP_01367 or JOIDHODP_00678 | -
glycerol-3-phosphate acyltransferase (C16:1) | 2 H+ + Glycerol-3-phosphate + Hexadecenoyl-ACP -> ACP + 1-hexadec-9-enoyl-sn-glycerol 3-phosphate | cytosol | 2.3.1.15 | JOIDHODP_01724 | -
laurate-[acyl-carrier-protein] ligase | ATP + ddca + ACP -> PPi + AMP + H+ + Dodecanoyl-ACP | cytosol | 6.2.1.20 | JOIDHODP_00678 or JOIDHODP_00678 or JOIDHODP_01367 | -
acyl-[acyl-carrier-protein] synthetase  (n-C8:0) | ATP + octanoate + ACP -> PPi + AMP + H+ + Octanoyl-ACP | cytosol | 6.2.1.20, 6.2.1.47 | JOIDHODP_00678 or JOIDHODP_00678 | -
Lysophospholipase L1 (2-acylglycerophosphotidate, n-C16:1) (periplasm) | H2O + 1-hexadec-9-enoyl-sn-glycerol 3-phosphate <-> 2 H+ + Glycerol-3-phosphate + hexadecenoate | cytosol | 3.1.1.5 | JOIDHODP_03049 | -
glycerol-3-phosphate acyltransferase (C14:0) | Glycerol-3-phosphate + Myristoyl-ACP -> ACP + 1-tetradecanoyl-sn-glycerol 3-phosphate | cytosol | 2.3.1.15 | JOIDHODP_01724 | -
1-tetradecanoyl-sn-glycerol 3-phosphate O-acyltransferase (n-C14:0) | H+ + Myristoyl-ACP + 1-tetradecanoyl-sn-glycerol 3-phosphate -> ACP + 1,2-ditetradecanoyl-sn-glycerol 3-phosphate | cytosol | 2.3.1.51 | JOIDHODP_03460 | -
CDP-diacylglycerol synthetase (n-C14:0) | CTP + 1,2-ditetradecanoyl-sn-glycerol 3-phosphate -> PPi + H+ + CDP-1,2-ditetradecanoylglycerol | cytosol | 2.7.7.41 | JOIDHODP_01664 or JOIDHODP_04171 | -
CDP-Diacylglycerol pyrophostatase (n-C14:0) | H2O + CDP-1,2-ditetradecanoylglycerol -> CMP + H+ + 1,2-ditetradecanoyl-sn-glycerol 3-phosphate | cytosol | 3.6.1.26 | JOIDHODP_03163 | -
Phosphatidylglycerol synthase (n-C14:0) | Glycerol-3-phosphate + CDP-1,2-ditetradecanoylglycerol <-> CMP + Phosphatidylglycerophosphate ditetradecanoyl | cytosol | 2.7.8.5 | JOIDHODP_00079 | -
phosphatidylglycerol phosphate phosphatase (n-C14:0) | H2O + Phosphatidylglycerophosphate ditetradecanoyl -> Phosphate + H+ + Phosphatidylglycerol ditetradecanoyl | cytosol | 3.1.3.27 | JOIDHODP_02344 or JOIDHODP_02871 | -
Phosphatidylserine syntase (n-C14:0) | L-Serine + CDP-1,2-ditetradecanoylglycerol -> CMP + 2 H+ + phosphatidylserine ditetradecanoyl | cytosol | 2.7.8.8 | JOIDHODP_01119 | -
Phosphatidylserine decarboxylase (n-C14:0) | 2 H+ + phosphatidylserine ditetradecanoyl -> CO2 + phosphatidylethanolamine ditetradecanoyl | cytosol | 4.1.1.65 | JOIDHODP_01849 | -
glycerol-3-phosphate acyltransferase (C18:0) | H+ + Glycerol-3-phosphate + Octadecanoyl-ACP -> ACP + 1-octadecanoyl-sn-glycerol 3-phosphate | cytosol | 2.3.1.15 | JOIDHODP_01724 | -
Lysophospholipase L1 (2-acylglycerophosphotidate, n-C18:0) (periplasm) | H2O + 1-octadecanoyl-sn-glycerol 3-phosphate <-> H+ + Glycerol-3-phosphate + ocdca | cytosol | 3.1.1.5 | JOIDHODP_03049 | -
glycerol-3-phosphate acyltransferase (C18:1) | 2 H+ + Glycerol-3-phosphate + Octadecenoyl-ACP -> ACP + 1-octadec-11-enoyl-sn-glycerol 3-phosphate | cytosol | 2.3.1.15 | JOIDHODP_01724 | -
1-octadec-7-enoyl-sn-glycerol 3-phosphate O-acyltransferase (n-C18:1) | H+ + Octadecenoyl-ACP + 1-octadec-11-enoyl-sn-glycerol 3-phosphate -> ACP + 1,2-dioctadec-11-enoyl-sn-glycerol 3-phosphate | cytosol | 2.3.1.51 | JOIDHODP_03460 | -
diacylglycerol kinase (n-C18:1) | ATP + 1,2-Diacyl-sn-glycerol dioctadec-11-enoyl <-> ADP + 1,2-dioctadec-11-enoyl-sn-glycerol 3-phosphate | cytosol | 2.7.1.107 | JOIDHODP_01725 | -
CDP-diacylglycerol synthetase (n-C18:1) | CTP + 1,2-dioctadec-11-enoyl-sn-glycerol 3-phosphate -> PPi + H+ + CDP-1,2-dioctadec-11-enoylglycerol | cytosol | 2.7.7.41 | JOIDHODP_01664 or JOIDHODP_04171 | -
CDP-Diacylglycerol pyrophostatase (n-C18:1) | H2O + CDP-1,2-dioctadec-11-enoylglycerol -> CMP + H+ + 1,2-dioctadec-11-enoyl-sn-glycerol 3-phosphate | cytosol | 3.6.1.26 | JOIDHODP_03163 | -
Phosphatidylglycerol synthase (n-C18:1) | Glycerol-3-phosphate + CDP-1,2-dioctadec-11-enoylglycerol <-> CMP + Phosphatidylglycerophosphate dioctadec-11-enoyl | cytosol | 2.7.8.5 | JOIDHODP_00079 | -
phosphatidylglycerol phosphate phosphatase (n-C18:1) | H2O + Phosphatidylglycerophosphate dioctadec-11-enoyl -> Phosphate + H+ + Phosphatidylglycerol dioctadec-11-enoyl | cytosol | 3.1.3.27 | JOIDHODP_02344 or JOIDHODP_02871 | -
Phosphatidylserine syntase (n-C18:1) | L-Serine + CDP-1,2-dioctadec-11-enoylglycerol -> CMP + 2 H+ + phosphatidylserine dioctadec-11-enoyl | cytosol | 2.7.8.8 | JOIDHODP_01119 | -
Phosphatidylserine decarboxylase (n-C18:1) | 2 H+ + phosphatidylserine dioctadec-11-enoyl -> CO2 + phosphatidylethanolamine dioctadec-11-enoyl | cytosol | 4.1.1.65 | JOIDHODP_01849 | -
Lysophospholipase L1 (2-acylglycerophosphotidate, n-C18:1) (periplasm) | H2O + 1-octadec-11-enoyl-sn-glycerol 3-phosphate <-> 2 H+ + Glycerol-3-phosphate + octadecenoate | cytosol | 3.1.1.5 | JOIDHODP_03049 | -
glycerol-3-phosphate dehydrogenase (menaquinone-8) | Glycerol-3-phosphate + Menaquinone 8 -> Glycerone-phosphate + Menaquinol 8 | cytosol | 1.1.99.5 | JOIDHODP_02542 or (JOIDHODP_01066 and JOIDHODP_01065) | -
Glycerone phosphate phosphohydrolase (alkaline optimum) | H2O + Glycerone-phosphate -> Phosphate + Glycerone | cytosol | 3.1.3.1, 3.1.3.2 | JOIDHODP_02310 | -
Dimethyl sulfoxide reductase (Menaquinol 8) | DMSO + Menaquinol 8 <-> H2O + Methyl sulfide + Menaquinone 8 | cytosol | - | JOIDHODP_00508 or JOIDHODP_00404 or JOIDHODP_00509 or JOIDHODP_00507 | -
Dimethyl sulfoxide reductase (Demethylmenaquinol 8) | DMSO + 2-Demethylmenaquinol 8 <-> H2O + Methyl sulfide + 2-Demethylmenaquinone 8 | cytosol | - | JOIDHODP_00508 or JOIDHODP_00404 or JOIDHODP_00509 or JOIDHODP_00507 | -
fumarate reductase | Fumarate + 2-Demethylmenaquinol 8 <-> Succinate + 2-Demethylmenaquinone 8 | cytosol | 1.3.99.1 | JOIDHODP_01840 and JOIDHODP_03639 and JOIDHODP_03640 and JOIDHODP_01841 | -
O-Succinyl-L-homoserine succinate-lyase (adding cysteine) | Succinate + H+ + Cystathionine <-> L-Cysteine + O-Succinyl-L-homoserine | cytosol | 2.5.1.48 | JOIDHODP_03184 | -
Protein synthesis (B. subtilis) | 0.388589 L-Glutamate + 0.904338 Glycine + 0.759012 L-Alanine + 0.506271 L-Lysine + 0.356206 L-Aspartate + 0.437557 L-Arginine + 0.388589 L-Glutamine + 0.318295 L-Serine + 0.226677 L-Methionine + 0.0837204 L-Tryptophan + 0.274066 L-Phenylalanine + 0.21404 L-Tyrosine + 0.135058 L-Cysteine + 0.665814 L-Leucine + 0.140587 L-Histidine + 0.326983 L-Proline + 0.356206 L-Asparagine + 0.624744 L-Valine + 0.374372 L-Threonine + 0.428869 L-Isoleucine <-> 7.91 H2O + Protein | cytosol | - | JOIDHODP_04051 or (JOIDHODP_01190 and (JOIDHODP_01816 or JOIDHODP_02212) and JOIDHODP_02447 and JOIDHODP_02944 and JOIDHODP_02692 and JOIDHODP_03817 and JOIDHODP_04050 and JOIDHODP_03677 and JOIDHODP_01986 and JOIDHODP_03692 and JOIDHODP_03690 and JOIDHODP_01657 and JOIDHODP_01871 and JOIDHODP_03687 and JOIDHODP_00273 and JOIDHODP_00270 and JOIDHODP_03696 and JOIDHODP_03385 and JOIDHODP_00122 and JOIDHODP_03681 and JOIDHODP_01362 and JOIDHODP_00272 and JOIDHODP_03678 and JOIDHODP_03673 and JOIDHODP_03386 and JOIDHODP_03674 and JOIDHODP_02641 and JOIDHODP_00353 and JOIDHODP_00112 and JOIDHODP_03684 and JOIDHODP_02069 and JOIDHODP_02691 and JOIDHODP_02583 and JOIDHODP_03676 and JOIDHODP_03686 and JOIDHODP_01518 and JOIDHODP_03693 and JOIDHODP_00899 and JOIDHODP_03675 and JOIDHODP_03086 and JOIDHODP_02139 and JOIDHODP_00818 and JOIDHODP_03680 and JOIDHODP_03707 and JOIDHODP_01516 and JOIDHODP_03683 and JOIDHODP_00896 and JOIDHODP_04049 and JOIDHODP_03689 and JOIDHODP_02943 and JOIDHODP_00473 and JOIDHODP_03688 and JOIDHODP_02694 and (JOIDHODP_04195 or JOIDHODP_03695) and JOIDHODP_02626 and JOIDHODP_00275 and JOIDHODP_01966 and JOIDHODP_03691 and JOIDHODP_03700 and JOIDHODP_03698 and JOIDHODP_04317 and (JOIDHODP_04196 or JOIDHODP_03181) and JOIDHODP_02138 and JOIDHODP_02625 and JOIDHODP_00274 and JOIDHODP_03697 and JOIDHODP_03679 and JOIDHODP_00510 and JOIDHODP_03682 and JOIDHODP_01987 and JOIDHODP_03685) or JOIDHODP_01677 or JOIDHODP_02520 or JOIDHODP_04048 | -